Selenoamino acid metabolism in Escherichia coli KTE65
Subsystem of AGORA2 Escherichia coli KTE65, a genome-scale metabolic model of Escherichia coli KTE65, version 2.01. It holds 3 reactions and 5 genes.

- Water + Se-Adenosylselenohomocysteine => Adenosine + Selenohomocysteine in the cytosol. Se-Adenosylselenohomocysteine Hydrolase (EC 3.3.1.1), encoded by A1U3_RS04490.
- ATP + proton + selenate => Adenylylselenate + Diphosphate in the cytosol. Selenate Adenylyltransferase (EC 2.7.7.4), encoded by WP_001259305.1.
- ATP + Water + Selenide => AMP + hydrogenphosphate + Selenophosphate in the cytosol. Selenophosphate Synthase (EC 2.7.9.3), encoded by A1U3_RS15820 or (WP_000371926.1 or WP_001296117.1).

Genes: A1U3_RS04490, WP_001259305.1, A1U3_RS15820, WP_000371926.1, WP_001296117.1